One subsystem of Model Exported from COBRA Toolbox (emilpaulitz/PCM), a genome-scale metabolic model of an organism or community that the file does not name: 4 reactions and 2 genes.

1. CBP synthase, EC 6.3.5.5
   H2O, water + 2 Adenosine 5-triphosphate + Glutamine + Bicarbonate => 2 Adenosine 5-diphosphate + Orthophosphate + Glutamate + 2 H+, proton + Carbamoyl phosphate  (chloroplast)
   Genes: ATJea_1G36610 and ATJea_3G36750
   KEGG R00575

2. orotidine-5'-phosphate:diphosphate phospho-alpha-D-ribosyl-transferase (reversible)
   2 H+, proton + Orotate + 5-Phosphoribosyl 1-pyrophosphate => Diphosphate, Pyrophosphate + Orotidine 5'-phosphate  (chloroplast)
   Note: Evidence and GPR from Uniprot or BRENDA

3. orotidine-5'-phosphate:diphosphate phospho-alpha-D-ribosyl-transferase
   Diphosphate, Pyrophosphate + Orotidine 5'-phosphate => 2 H+, proton + Orotate + 5-Phosphoribosyl 1-pyrophosphate  (chloroplast)
   Note: Evidence and GPR from Uniprot or BRENDA

4. orotidine-5'-phosphate carboxy-lyase (UMP-forming)
   Orotidine 5'-phosphate => 2 H+, proton + Uridine 5-phosphate + CO2, carbon dioxide  (chloroplast)
   Note: Evidence and GPR from Uniprot or BRENDA

Genes: ATJea_1G36610, ATJea_3G36750

Subsystem: MetaCyc:UMP biosynthesis I